Pentose phosphate pathway in Homo sapiens
Subsystem of Empty model structure (CompBtBs/DenoisingFBA), a genome-scale metabolic model of Homo sapiens. It holds 8 reactions and 11 genes.
The model file names no subsystems; reactions are grouped by the subsystem or pathway that their identifiers have in BiGG, VMH, KEGG or MetaCyc, so a group may be only a fragment of its pathway.

- glucose6phosphatec + NADPc <-> glucono1_5lactone6phosphatec + Hc + NADPHc in the cytosol. G6PD (EC 1.1.1.363, 1.1.1.49), encoded by G6PD.
- glucono1_5lactone6phosphatec + H2Oc -> 6phosphoDgluconatec + Hc in the cytosol. PGLS (EC 3.1.1.31), encoded by H6PD or PGLS.
- 6phosphoDgluconatec + NADPc -> CO2c + NADPHc + ribulose5phosphatec in the cytosol. 6PGD (EC 1.1.1.351, 1.1.1.44), encoded by PGD.
- ribulose5phosphatec <-> ribose5phosphatec in the cytosol. Ribose-5-phosphate isomerase (EC 5.3.1.6), encoded by RPIA.
- ribose5phosphatec + Dxylulose5phosphatec <-> GAPc + sedoheptulose7phosphatec in the cytosol. TKT (EC 2.2.1.1), encoded by TKTL1 or TKTL2 or TKT.
- erythrose4phosphatec + Dxylulose5phosphatec <-> fructose6phosphatec + GAPc in the cytosol. TKT1 (EC 2.2.1.1), encoded by TKTL1 or TKTL2 or TKT.
- GAPc + sedoheptulose7phosphatec <-> erythrose4phosphatec + fructose6phosphatec in the cytosol. TALDO1 (EC 2.2.1.2), encoded by TALDO1.
- ribulose5phosphatec <-> Dxylulose5phosphatec in the cytosol. Ribulose 5-phosphate 3-epimerase (EC 5.1.3.1), encoded by RPE or RPEL1.

Genes: G6PD, H6PD, PGLS, PGD, RPIA, TKTL1, TKTL2, TKT, RPE, RPEL1, TALDO1